A KEGG organism pathway
Organism: Bifidobacterium longum subsp. infantis ATCC 15697 (JGI) (Prokaryotes > Bacteria > Actinomycetota > Bifidobacterium)
Genes are placed on KEGG's reference pathway by orthology. The organism may not use every step.

## Reaction sequence 1 (genes listed for only part of it)
1. 5-(2-Hydroxyethyl)-4-methylthiazole => 4-Methyl-5-(2-phosphooxyethyl)thiazole. ATP + 5-(2-Hydroxyethyl)-4-methylthiazole <=> ADP + 4-Methyl-5-(2-phosphooxyethyl)thiazole (R04448, EC 2.7.1.50). Catalysed by hydroxyethylthiazole kinase: Blon_0797.
2. New starting compound: 4-Amino-5-hydroxymethyl-2-methylpyrimidine => 4-Amino-2-methyl-5-(phosphooxymethyl)pyrimidine. ATP + 4-Amino-5-hydroxymethyl-2-methylpyrimidine <=> ADP + 4-Amino-2-methyl-5-(phosphooxymethyl)pyrimidine (R03471, EC 2.7.1.49). Catalysed by hydroxymethylpyrimidine/phosphomethylpyrimidine kinase: Blon_0794.
3. 4-Amino-2-methyl-5-(phosphooxymethyl)pyrimidine => 4-Amino-5-hydroxymethyl-2-methylpyrimidine diphosphate. ATP + 4-Amino-2-methyl-5-(phosphooxymethyl)pyrimidine <=> ADP + 4-Amino-5-hydroxymethyl-2-methylpyrimidine diphosphate (R04509, EC 2.7.4.7). Catalysed by hydroxymethylpyrimidine/phosphomethylpyrimidine kinase: Blon_0794.
4. 4-Amino-5-hydroxymethyl-2-methylpyrimidine diphosphate + 4-Methyl-5-(2-phosphooxyethyl)thiazole => Thiamin monophosphate. Reaction R03223. No gene is listed for this step.

## Further reactions
1-Deoxy-D-xylulose 5-phosphate + Iminoglycine + Thiocarboxy-[sulfur-carrier protein] => 2-[(2R,5Z)-2-Carboxy-4-methylthiazol-5(2H)-ylidene]ethyl phosphate. 1-Deoxy-D-xylulose 5-phosphate + Iminoglycine + Thiocarboxy-[sulfur-carrier protein] <=> 2-[(2R,5Z)-2-Carboxy-4-methylthiazol-5(2H)-ylidene]ethyl phosphate + Sulfur-carrier protein + 2 H2O (R10247, EC 2.8.1.10). Catalysed by thiazole synthase: Blon_1872.
Aminoimidazole ribotide => 4-Amino-2-methyl-5-(phosphooxymethyl)pyrimidine. Aminoimidazole ribotide + S-Adenosyl-L-methionine <=> 4-Amino-2-methyl-5-(phosphooxymethyl)pyrimidine + 5'-Deoxyadenosine + L-Methionine + Formate + CO (R03472, EC 4.1.99.17). Catalysed by phosphomethylpyrimidine synthase: Blon_0796.
Thiamin monophosphate => Thiamine. Thiamin monophosphate + H2O <=> Thiamine + Orthophosphate (R02135, EC 3.1.3.1). Catalysed by alkaline phosphatase: Blon_0140.
Thiamine => Thiamin diphosphate. ATP + Thiamine <=> AMP + Thiamin diphosphate (R00619, EC 2.7.6.2). Catalysed by thiamine pyrophosphokinase: Blon_0901.
Thiamin diphosphate => Thiamin triphosphate. Thiamin diphosphate + ADP <=> Thiamin triphosphate + AMP (R11319, EC 2.7.4.3). Catalysed by adenylate kinase: Blon_2216.
Thiamine => 4-Amino-5-hydroxymethyl-2-methylpyrimidine + 5-(2-Hydroxyethyl)-4-methylthiazole. Thiamine + H2O <=> 4-Amino-5-hydroxymethyl-2-methylpyrimidine + 5-(2-Hydroxyethyl)-4-methylthiazole + H+ (R02133, EC 3.5.99.2). Catalysed by thiaminase (transcriptional activator TenA): Blon_1460.
4-Amino-5-aminomethyl-2-methylpyrimidine => 4-Amino-5-hydroxymethyl-2-methylpyrimidine. 4-Amino-5-aminomethyl-2-methylpyrimidine + H2O <=> 4-Amino-5-hydroxymethyl-2-methylpyrimidine + Ammonia (R09993, EC 3.5.99.2). Catalysed by thiaminase (transcriptional activator TenA): Blon_1460.
D-Glyceraldehyde 3-phosphate + Pyruvate => 1-Deoxy-D-xylulose 5-phosphate. Pyruvate + D-Glyceraldehyde 3-phosphate <=> 1-Deoxy-D-xylulose 5-phosphate + CO2 (R05636, EC 2.2.1.7). Catalysed by 1-deoxy-D-xylulose-5-phosphate synthase: Blon_1983.
[Enzyme]-cysteine + L-Cysteine => [Enzyme]-S-sulfanylcysteine. [Enzyme]-cysteine + L-Cysteine <=> [Enzyme]-S-sulfanylcysteine + L-Alanine (R07460, EC 2.8.1.7). Catalysed by cysteine desulfurase: Blon_0913.

This pathway is Thiamine metabolism - Bifidobacterium longum subsp. infantis ATCC 15697 (JGI).
KEGG pathway bln00730
Class: Metabolism > Metabolism of cofactors and vitamins
